One subsystem of SRR9274651.asm1 (Gibbons-Lab/2021_microbiome_course_data), a genome-scale metabolic model of an organism or community that the file does not name: 18 reactions and 16 genes.
The model file names no subsystems; reactions are grouped by the subsystem or pathway that their identifiers have in BiGG, VMH, KEGG or MetaCyc, so a group may be only a fragment of its pathway.

- (R)-2,3-Dihydroxy-3-methylbutanoate -> 3-Methyl-2-oxobutanoate + H2O in the cytosol. Dihydroxy-acid dehydratase (2,3-dihydroxy-3-methylbutanoate) (EC 4.2.1.9), encoded by k141_11_137.
- 3-Methyl-2-oxobutanoate + Acetyl-CoA + H2O -> 3-Carboxy-3-hydroxy-4-methylpentanoate + CoA + H+ in the cytosol. 2-isopropylmalate synthase (EC 2.3.3.13), encoded by k141_1_277.
- 2-Isopropylmaleate + H2O <-> 3-Carboxy-3-hydroxy-4-methylpentanoate in the cytosol. 2-isopropylmalate hydratase (EC 4.2.1.33), encoded by k141_1_308 or k141_1_309 or (k141_1_308 and k141_1_309).
- 2-Oxoglutarate + L-Valine <-> 3-Methyl-2-oxobutanoate + L-Glutamate in the cytosol. Valine transaminase (EC 2.6.1.42, 2.6.1.6), encoded by k141_12_151.
- 3-Methyl-2-oxobutanoate + L-Alanine <-> Pyruvate + L-Valine in the cytosol. Valine-pyruvate aminotransferase (EC 2.6.1.66), encoded by k141_10_274.
- 2-Oxobutanoate + H+ + Pyruvate -> (S)-2-Aceto-2-hydroxybutanoate + CO2 in the cytosol. 2-aceto-2-hydroxybutanoate synthase (EC 2.2.1.6), encoded by k141_1_346 or k141_1_347 or (k141_1_346 and k141_1_347).
- (S)-2-Aceto-2-hydroxybutanoate + H+ + NADPH <-> (R)-2,3-Dihydroxy-3-methylpentanoate + NADP+ in the cytosol. Ketol-acid reductoisomerase (2-Acetolactate) (EC 1.1.1.86), encoded by k141_1_203 or k141_1_204.
- (R)-2,3-Dihydroxy-3-methylpentanoate -> (S)-3-Methyl-2-oxopentanoate + H2O in the cytosol. Dihydroxy-acid dehydratase (2,3-dihydroxy-3-methylpentanoate) (EC 4.2.1.9), encoded by k141_11_137.
- 2-Oxoglutarate + L-Isoleucine <-> (S)-3-Methyl-2-oxopentanoate + L-Glutamate in the cytosol. Isoleucine transaminase (EC 2.6.1.42), encoded by k141_12_151 or k141_1_197.
- 2-Oxoglutarate + L-Leucine <-> 4-Methyl-2-oxopentanoate + L-Glutamate in the cytosol. Leucine transaminase (EC 2.6.1.42, 2.6.1.6, 2.6.1.67), encoded by k141_12_151 or k141_1_197.
- H+ + 2 Pyruvate -> (S)-2-Acetolactate + CO2 in the cytosol. Acetolactate synthase (EC 2.2.1.6), encoded by k141_1_346 or k141_1_347 or (k141_1_346 and k141_1_347).
- (R)-2,3-Dihydroxy-3-methylbutanoate + NADP+ <-> (S)-2-Acetolactate + H+ + NADPH in the cytosol. Ketol-acid reductoisomerase (2,3-dihydroxy-3-methylbutanoate) (EC 1.1.1.383, 1.1.1.86), encoded by k141_1_203 or k141_1_204.
- 2 methylbutyraldehyde + NADH <-> H+ + Isobutanol + NAD+ in the cytosol. IBHH, encoded by k141_11_293 or k141_7_72.
- 3-Carboxy-2-hydroxy-4-methylpentanoate + NAD+ -> 3-Carboxy-4-methyl-2-oxopentanoate + H+ + NADH in the cytosol. 3-isopropylmalate dehydrogenase (EC 1.1.1.85), encoded by k141_8_5.
- 3-Carboxy-4-methyl-2-oxopentanoate + H+ -> 4-Methyl-2-oxopentanoate + CO2 in the cytosol. 2-Oxo-4-methyl-3-carboxypentanoate decarboxylation (EC 1.1.1.85), encoded by k141_8_5 (can also be spontaneous).
- 3-Carboxy-2-hydroxy-4-methylpentanoate <-> 2-Isopropylmaleate + H2O in the cytosol. 3-isopropylmalate dehydratase (EC 4.2.1.33), encoded by k141_1_308 or k141_1_309 or (k141_1_308 and k141_1_309).
- L-Threonine -> 2-Oxobutanoate + Ammonium in the cytosol. L-threonine deaminase (EC 4.3.1.19), encoded by k141_11_5 or k141_1_346 or k141_1_347 or k141_23_2.
- 2-Oxobutanoate + Hydroxy ethyl Thiamin diphosphate -> (S)-2-Aceto-2-hydroxybutanoate + Thiamine diphosphate in the cytosol. Isoleucine biosynthesi step i, encoded by k141_1_347 or (k141_1_346 and k141_1_347).

Subsystem: Valine, leucine, and isoleucine metabolism